712411.0 (lanl/friendlyNets), a genome-scale metabolic model of Olsenella sp. oral taxon 807: subsystems with one or two reactions
The model file names no subsystems; reactions are grouped by the subsystem or pathway that their identifiers have in BiGG, VMH, KEGG or MetaCyc, so a group may be only a fragment of its pathway.

1. (S)-3-Hydroxybutanoyl-CoA:NADP+ oxidoreductase, EC 1.1.1.157
   NADP + (S)-3-Hydroxybutyryl-CoA <-> NADPH + Acetoacetyl-CoA + H+  (cytosol)
   Genes: WP_050342493.1 or WP_050343325.1
2. 4-Carboxymuconolactone carboxy-lyase, EC 4.1.1.44
   4-Carboxymuconolactone + H+ -> 3-oxoadipate-enol-lactone + CO2  (cytosol)
   Genes: WP_050340579.1
Subsystem: Benzoate degradation

1. S-ribosylhomocysteine lyase, EC 4.4.1.21
   S-Ribosylhomocysteine -> Homocysteine + 4-5-dihydroxy-2-3-pentanedione  (cytosol)
   Genes: WP_050342765.1
Subsystem: S-adenosyl-L-methionine cycle I

1. diphosphate phosphohydrolase, EC 3.6.1.1
   H2O + PPi -> 2 Phosphate + H+  (cytosol)
   Genes: WP_050343913.1
Subsystem: (aminomethyl)phosphonate degradation

1. ATP:acetate phosphotransferase, EC 2.7.2.1, 2.7.2.15
   ATP + Acetate <-> Acetylphosphate + ADP  (cytosol)
   Genes: WP_050344216.1
2. acetyl-CoA:phosphate acetyltransferase, EC 2.3.1.8
   Phosphate + Acetyl-CoA <-> CoA + Acetylphosphate  (cytosol)
   Genes: WP_050344222.1
Subsystem: Taurine and hypotaurine metabolism

1. L-Aspartate-4-semialdehyde hydro-lyase (adding pyruvate and cyclizing), EC 4.2.1.52
   L-Aspartate4-semialdehyde + Pyruvate -> Dihydrodipicolinate + 2 H2O + H+  (cytosol)
   Genes: WP_050343570.1
Subsystem: L-lysine biosynthesis I

1. glycerol transport in/out via diffusion reversible
   Glycerol [cytosol] <-> Glycerol [extracellular space]
   Genes: WP_050341595.1
Subsystem: glycerol degradation I

1. Superoxide:superoxide oxidoreductase, EC 1.15.1.1
   O2 + H2O2 -> 2 O2- + 2 H+  (cytosol)
   Genes: WP_050341558.1 or WP_050340404.1
Subsystem: superoxide radicals degradation

1. L-Proline:tRNA(Pro) ligase (AMP-forming), EC 6.1.1.15
   tRNA(Pro) + ATP + L-Proline -> L-Prolyl-tRNA(Pro) + PPi + AMP + 2 H+  (cytosol)
   Genes: WP_216597344.1
Subsystem: Aminoacyl-tRNA biosynthesis

1. Farnesyl diphosphate:Isopentenyl diphosphate farnesyl cistransferase, EC 2.5.1.-
   Farnesyldiphosphate + Isopentenyldiphosphate -> trans,trans,cis-Geranylgeranyl diphosphate + PPi + H+  (cytosol)
   Genes: WP_050344324.1
Subsystem: rubber biosynthesis

1. rxn02527, EC 1.1.1.-
   Butanal + NADH + H+ <-> n-Butanol + NAD  (cytosol)
   Genes: WP_050344481.1
Subsystem: Butanoate metabolism

1. Phosphoenolpyruvate:glycerone phosphotransferase, EC 2.7.1.121
   Glycerone + Phosphoenolpyruvate <-> Pyruvate + Glycerone-phosphate  (cytosol)
   Genes: WP_050340718.1 or WP_050340718.1 or WP_050342974.1 or WP_050340719.1 or WP_050344506.1
Subsystem: glycerol degradation V

1. L-cysteinylglycine dipeptidase, EC 3.4.11.1, 3.4.11.2, 3.4.11.23
   H2O + Cys-Gly <-> Glycine + L-Cysteine  (cytosol)
   Genes: WP_050343698.1 or WP_050343312.1 or WP_050340841.1
2. Glutathione:hydrogen-peroxide oxidoreductase, EC 1.11.1.9
   2 GSH + H2O2 -> Oxidized glutathione + 2 H2O  (cytosol)
   Genes: WP_050344516.1
Subsystem: Glutathione metabolism

1. (S)-3-hydroxyacyl-CoA:NAD+ oxidoreductase, EC 1.1.1.157, 1.1.1.35
   (3S)-3-Hydroxyadipyl-CoA + NAD + 4 H+ <-> 3-Oxoadipyl-CoA + NADH  (cytosol)
   Genes: WP_050342493.1
2. L-Phenylalanine:2-oxoglutarate aminotransferase, EC 2.6.1.1, 2.6.1.5, 2.6.1.57
   2-Oxoglutarate + L-Phenylalanine <-> L-Glutamate + Phenylpyruvate  (cytosol)
   Genes: WP_050341694.1 or WP_050344741.1 or WP_050341694.1 or WP_050343451.1 or WP_050344245.1 or WP_050340625.1
Subsystem: Phenylalanine metabolism

1. F(1)-ATPase, EC 3.6.3.14, 7.1.2.2
   ADP [cytosol] + Phosphate [cytosol] + 4 H+ [extracellular space] <-> H2O [cytosol] + ATP [cytosol] + 3 H+ [cytosol]
   Genes: (WP_050341606.1 and WP_050344566.1 and WP_050341604.1 and WP_050341603.1 and WP_050341605.1) or WP_253273192.1 or WP_050341609.1 or WP_157051527.1
Subsystem: ATP biosynthesis

1. alanine racemase, EC 5.1.1.1
   L-Alanine <-> D-Alanine  (cytosol)
   Genes: WP_050343537.1 or WP_050344631.1
2. D-AlanineD-Alanine ligase (ADP-forming), EC 6.3.2.4
   ATP + 2 D-Alanine -> ADP + Phosphate + H+ + Ala-Ala  (cytosol)
   Genes: WP_050342052.1
Subsystem: D-Alanine metabolism

1. D-lactate dehydrogenase, EC 1.1.-.-, 1.1.2.4, 1.1.5.-
   D-Lactate + Ubiquinone-8 -> Pyruvate + Ubiquinol-8  (cytosol)
   Genes: WP_050344024.1
Subsystem: superpathway of methylglyoxal degradation

1. UDP-N-acetyl-D-glucosamine:undecaprenyl-phosphate N-acetyl-D-glucosamine phosphotransferase, EC 2.7.8.33
   UDP-N-acetylglucosamine + Undecaprenylphosphate <-> Undecaprenyl diphospho N-acetyl-glucosamine + UMP  (cytosol)
   Genes: WP_050343000.1
2. dTDP-4-amino-4,6-dideoxy-D-galactose:2-oxoglutarate aminotransferase, EC 2.6.1.-, 2.6.1.33, 2.6.1.59
   dTDP-4-amino-4,6-dideoxy-D-galactose + 2-Oxoglutarate <-> L-Glutamate + dTDP-4-oxo-6-deoxy-D-glucose  (cytosol)
   Genes: WP_050341923.1
Subsystem: enterobacterial common antigen biosynthesis

1. Hg:NADP+ oxidoreductase, EC 1.16.1.1
   Hg + NADP <-> NADPH + H+ + Hg2+  (cytosol)
   Genes: WP_050340541.1
Subsystem: phenylmercury acetate degradation

1. ATP:glycerol 3-phosphotransferase, EC 2.7.1.30
   ATP + Glycerol -> ADP + H+ + Glycerol-3-phosphate  (cytosol)
   Genes: WP_050342550.1
2. D-Glyceraldehyde:NAD+ oxidoreductase, EC 1.2.1.3
   H2O + NAD + D-Glyceraldehyde -> NADH + 2 H+ + Glycerate  (cytosol)
   Genes: WP_050340772.1
Subsystem: Glycerolipid metabolism

1. L-ascorbate transport via PEP:Pyr PTS (periplasm)
   L-Ascorbate [extracellular space] + Phosphoenolpyruvate [cytosol] <-> L-Ascorbate 6-phosphate [cytosol] + Pyruvate [cytosol]
   Genes: WP_050341901.1
Subsystem: L-ascorbate degradation I (bacterial, anaerobic)

1. 3-aminopropanal:NAD+ oxidoreductase, EC 1.2.1.-, 1.2.1.19, 1.2.1.3
   beta-Alanine + NADH + 2 H+ <-> 3-Aminopropanal + H2O + NAD  (cytosol)
   Genes: WP_050340772.1
Subsystem: beta-Alanine metabolism

1. (R)-3-Hydroxytetradecanoly-[acyl-carrier-protein]:UDP-N-acetyl-glucosamine 3-O-(3-hydroxytetradecanoyl)transferase, EC 2.3.1.129
   UDP-N-acetylglucosamine + H+ + HMA -> UDP-3-O-(beta-hydroxymyristoyl)-N-acetylglucosamine + ACP  (cytosol)
   Genes: WP_050344443.1
Subsystem: Lipopolysaccharide biosynthesis

1. acyl-[acyl-carrier-protein] synthetase  (n-C10:0), EC 6.2.1.20
   Decanoate + ATP + ACP -> PPi + AMP + H+ + Decanoyl-ACP  (cytosol)
   Genes: WP_050344443.1
Subsystem: 9-decynoate biosynthesis

1. ATP:Sedoheptulose 7-phosphate 1-phosphotransferase, EC 2.7.1.11
   ATP + Sedoheptulose7-phosphate -> ADP + H+ + Sedoheptulose 1,7-bisphosphate  (cytosol)
   Genes: WP_050343217.1
Subsystem: sedoheptulose bisphosphate bypass

1. thiamin phosphate synthase, EC 2.5.1.3
   (2R,5Z)-4-methyl-5-[2-(phosphonatooxy)ethylidene]-2,5-dihydro-1,3-thiazole-2-carboxylate + 2 H+ + 4-Amino-2-methyl-5-diphosphomethylpyrimidine -> CO2 + PPi + Thiamine phosphate  (cytosol)
   Genes: WP_050340680.1
Subsystem: thiamine diphosphate biosynthesis I (E. coli)

1. rxn43581_c0, EC 1.17.7.3
   Oxidized-flavodoxins + H2O + 1-Hydroxy-2-methyl-2-butenyl 4-diphosphate <-> Reduced-flavodoxins + 2 H+ + 2-C-methyl-D-erythritol2-4-cyclodiphosphate  (cytosol)
   Genes: WP_050344327.1
Subsystem: methylerythritol phosphate pathway I

1. maltodextrin phosphorylase, EC 2.4.1.1
   Phosphate + Maltotetraose -> Glucose-1-phosphate + Amylotriose  (cytosol)
   Genes: WP_050340861.1 or WP_050340529.1
Subsystem: glycogen degradation I

1. 6-Amino-2-oxohexanoate cyclation
   2-Oxo-6-aminocaproate -> delta1-Piperideine-2-carboxylate + H2O + H+  (cytosol)
Subsystem: Lysine degradation

1. rxn02989
   2-Amino-3-carboxymuconate semialdehyde -> H2O + Quinolinate  (cytosol)
Subsystem: Tryptophan metabolism

1. RXN-8243
   H2O2 + 2-Oxo-6-aminocaproate -> 5-Aminopentanoate + H2O + CO2  (cytosol)
Subsystem: L-lysine degradation VII

1. UDP-N-acetyl-D-mannosamine:N-acetyl-beta-D-glucosaminyldiphosphoundecaprenol beta-1,4-N-acetylmannosaminyltransferase, EC 2.4.1.187
   UDP-N-acetyl-D-mannosamine + Undecaprenyl diphospho N-acetyl-glucosamine -> N-Acetyl-beta-D-mannosaminyl-1,4-N-acetyl-D- glucosaminyldiphosphoundecaprenol + UDP  (cytosol)
Subsystem: poly(ribitol phosphate) wall teichoic acid biosynthesis I (B. subtilis)

1. UDPglucose:D-glucose-6-phosphate 1-alpha-D-glucosyltransferase, EC 2.4.1.15
   UDP + Trehalose 6-phosphate -> UDP-glucose + D-glucose-6-phosphate  (cytosol)
Subsystem: trehalose biosynthesis I

1. pyridoxal 5'-phosphate synthase (glutamine hydrolyzing), EC 4.3.3.6
   L-Glutamine + ribose-5-phosphate + Glyceraldehyde3-phosphate -> 3 H2O + Phosphate + Pyridoxal phosphate + L-Glutamate + H+  (cytosol)
Subsystem: pyridoxal 5'-phosphate biosynthesis II

1. phosphate:oxaloacetate carboxy-lyase (phosphorylating), EC 4.1.1.31
   Phosphate + Oxaloacetate -> Phosphoenolpyruvate + H2CO3  (cytosol)
Subsystem: mixed acid fermentation

1. rxn41492_c0
   Dehydroalanine -> 2-iminiopropanoate  (cytosol)
2. rxn44493_c0
   H2O + 2-iminiopropanoate -> NH3 + Pyruvate  (cytosol)
Subsystem: L-methionine biosynthesis I

1. rxn47875_c0
   L-Cysteine -> H+ + H2S + Dehydroalanine  (cytosol)
Subsystem: L-cysteine degradation II